One subsystem of Generic genome-scale metabolic model of Homo sapiens (QuantitativeBiology/ai-hackathon-humangem), a genome-scale metabolic model of Homo sapiens: 8 reactions and 6 genes.

- L-carnitine [cytosol] + malonyl-carnitine [peroxisome] ⇌ L-carnitine [peroxisome] + malonyl-carnitine [cytosol]. L-carnitine to L-carnitine conversion, no gene assigned. PMID 14598172, 18406340, 6361812, 8132483, 1735445, 1988962, 2351134, 2355017, 7892212. MetaNetX MNXR105420.
- CoA + malonyl-carnitine ⇌ L-carnitine + malonyl-CoA in the peroxisome. palmitoyl-CoA:L-carnitine O-palmitoyltransferase (EC 2.3.1.21), encoded by CPT1A or CPT1C or CPT1B. PMID 1735445, 1988962, 2355017, 6361812, 7892212. MetaNetX MNXR157400.
- L-carnitine [cytosol] + O-acetylcarnitine [peroxisome] ⇌ L-carnitine [peroxisome] + O-acetylcarnitine [cytosol]. carnitine O-acetyltransferase (L-carnitine) (EC 2.3.1.-), encoded by CRAT. PMID 14598172, 1735445, 18406340, 1988962, 2351134, 2355017, 6361812, 7892212, 8132483. MetaNetX MNXR96898.
- CoA + O-acetylcarnitine ⇌ acetyl-CoA + L-carnitine in the peroxisome. Acetyl-CoA:carnitine O-acetyltransferase (EC 2.3.1.7), encoded by CRAT. PMID 2351134, 12562770, 14598172, 2351134, 6361812, 8132483. Rhea 21136; KEGG R02396; MetaNetX MNXR190198.
- L-carnitine [cytosol] + L-octanoylcarnitine [peroxisome] ⇌ L-carnitine [peroxisome] + L-octanoylcarnitine [cytosol]. solute carrier (L-carnitine), encoded by SLC25A20. PMID 14598172, 18406340, 6361812, 8132483, 1735445, 1988962, 2351134, 2355017, 7892212. MetaNetX MNXR105416.
- CoA + L-octanoylcarnitine ⇌ L-carnitine + octanoyl-CoA in the peroxisome. Octanoyl-CoA:L-carnitine O-octanoyltransferase (EC 2.3.1.137), encoded by CROT. PMID 1735445, 1988962, 2355017, 6361812, 7892212. Rhea 17177; KEGG R03779; MetaNetX MNXR190756.
- L-carnitine [cytosol] + O-propanoylcarnitine [peroxisome] ⇌ L-carnitine [peroxisome] + O-propanoylcarnitine [cytosol]. solute carrier (L-carnitine), encoded by SLC25A20. MetaNetX MNXR190832.
- CoA + O-propanoylcarnitine ⇌ L-carnitine + propanoyl-CoA in the peroxisome. carnitine O-acetyltransferase (O-propanoylcarnitine) (EC 2.3.1.137), encoded by CRAT. PMID 2351134, 12562770. MetaNetX MNXR190750.

Genes: CPT1A, CPT1C, CPT1B, CRAT, SLC25A20, CROT

Subsystem: Carnitine shuttle (peroxisomal)